One subsystem of AGORA2 Helicobacter pylori Hp H 21, a genome-scale metabolic model of Helicobacter pylori Hp H 21, version 2.01: 15 reactions and 12 genes.
Reactions are grouped by the subsystem they have in other AGORA2 strains.

reaction | equation | compartment | EC | gene rule | PMID
L-aspartate oxidase | L-aspartate + Fumarate → H+ + Iminoaspartate + Succinate | cytoplasm | 1.4.3.16 | - | -
quinolinate synthase | Dihydroxyacetone phosphate + Iminoaspartate → 2 H2O + phosphate + quinolinate(2-) | cytoplasm | 4.1.99.- | 992067.3.1408.peg | -
Nicotinate-Nucleotide Diphosphorylase (Carboxylating) | 2 H+ + 5-Phospho-alpha-D-ribose 1-diphosphate + quinolinate(2-) → CO2 + Nicotinate D-ribonucleotide + Diphosphate | cytoplasm | 2.4.2.19 | 992067.3.1407.peg | -
Nicotinate-Nucleotide Adenylyltransferase | ATP + H+ + Nicotinate D-ribonucleotide → Deamino-NAD+ + Diphosphate | cytoplasm | 2.7.7.1, 2.7.7.18 | 992067.3.1385.peg | -
NAD synthase (nh3) | ATP + Deamino-NAD+ + Ammonium → AMP + H+ + NAD+ + Diphosphate | cytoplasm | 6.3.1.5, 6.3.5.1 | 992067.3.389.peg | -
Deamino-NAD+ Nucleotidohydrolase | Deamino-NAD+ + H2O ⇌ AMP + 2 H+ + Nicotinate D-ribonucleotide | cytoplasm | 3.6.1.9 | WP_000708886.1 | -
Nicotinate-nucleotide dimethylbenzimidazole phosphoribosyltransferase | 5,6-Dimethylbenzimidazole + Nicotinate D-ribonucleotide → N1-(5-Phospho-alpha-D-ribosyl)-5,6-dimethylbenzimidazole + H+ + Nicotinate | cytoplasm | 2.4.2.21 | - | -
NAPRTase | H+ + Nicotinate + 5-Phospho-alpha-D-ribose 1-diphosphate → Nicotinate D-ribonucleotide + Diphosphate | cytoplasm | 2.4.2.11 | WP_000559430.1 | -
nucleotide phosphatase | H+ + Nicotinate + alpha-D-Ribose 1-phosphate ⇌ Nicotinate D-ribonucleoside + phosphate | cytoplasm | 2.4.2.1 | AYS33_RS05785 or WP_000187721.1 or WP_000725461.1 | -
NAD diphosphatase | H2O + NAD+ → AMP + 2 H+ + NMN | cytoplasm | 3.6.1.22, 3.6.1.9 | WP_000708886.1 | -
nicotinamide-nucleotide adenylyltransferase | ATP + H+ + NMN → NAD+ + Diphosphate | cytoplasm | 2.7.7.1, 2.7.7.18 | AYS33_RS06620 | -
NMN phosphatase | ADP + H+ + NMN → ATP + N-Ribosylnicotinamide | cytoplasm | 3.1.3.2 | AYS33_RS01975 | -
Purine-Nucleoside Phosphorylase | phosphate + N-Ribosylnicotinamide ⇌ H+ + Nicotinamide + alpha-D-Ribose 1-phosphate | cytoplasm | 2.4.2.-, 2.4.2.1 | AYS33_RS05785 or WP_000725461.1 or WP_000187721.1 | -
NAD Kinase | ATP + NAD+ → ADP + H+ + NADP+ | cytoplasm | 2.7.1.23 | AYS33_RS06825 | -
NAD kinase (dTTP) | dTTP + NAD+ → dTDP + H+ + NADP+ | cytoplasm | 2.7.1.23 | AYS33_RS06825 | -

Genes: WP_000708886.1, AYS33_RS06825, 992067.3.389.peg, WP_000559430.1, AYS33_RS06620, AYS33_RS01975, 992067.3.1385.peg, 992067.3.1407.peg, AYS33_RS05785, WP_000187721.1, WP_000725461.1, 992067.3.1408.peg

Subsystem: NAD metabolism